output_orthofinder_from_LF82 (PaulineGHG/aucomana): pyrimidine deoxyribonucleotide phosphorylation
Organism: an organism or community that the file does not name
3 reactions and 2 genes.

1. Nucleoside diphosphate kinase
   dCDP + ATP -> dCTP + ADP  (cytosol)
   Genes: ECIAI1_2570

2. Thymidylate kinase
   ATP + dTMP -> ADP + dTDP  (cytosol)
   Genes: ECIAI1_1133

3. Nucleoside diphosphate kinase
   dTDP + ATP -> dTTP + ADP  (cytosol)
   Genes: ECIAI1_2570